AGORA2 Salmonella enterica subsp enterica serovar Agona str 62 H 72: Pentose phosphate pathway
Organism: Salmonella enterica subsp enterica serovar Agona str 62 H 72
30 reactions and 53 genes.

- 5-Dehydro-D-gluconate + H+ + NADPH ⇌ D-gluconate + NADP+ in the cytosol. 5-dehydro-D-gluconate reductase (EC 1.1.1.69), encoded by (SA62_RS27850 or SA62_RS17145) or (WP_000125688.1 or WP_000998688.1).
- Gluconolactone + H2O ⇌ D-gluconate + H+ in the cytosol. D-Glucono-1,5-lactone lactonohydrolase (EC 3.1.1.17), encoded by WP_000210991.1.
- D-gluconate → 2-Dehydro-3-deoxy-D-gluconate + H2O in the cytosol. Gluconate dehydratase (EC 4.2.1.39), encoded by WP_001273722.1 or SA62_RS15825.
- ATP + D-gluconate → 6-Phospho-D-gluconate + ADP + H+ in the cytosol. gluconokinase (EC 2.7.1.12), encoded by (WP_000108340.1 or SA62_RS27860 or SA62_RS11285) or (SA62_RS27860 or WP_000108340.1 or SA62_RS11285).
- 6-Phospho-D-gluconate → 2-Dehydro-3-deoxy-D-gluconate 6-phosphate + H2O in the cytosol. 6-phosphogluconate dehydratase (EC 4.2.1.12), encoded by 1265666.3.1700_2.peg.
- 2-Dehydro-3-deoxy-D-gluconate 6-phosphate → Glyceraldehyde 3-phosphate + Pyruvate in the cytosol. 2-dehydro-3-deoxy-phosphogluconate aldolase (EC 4.1.2.14), no gene assigned.
- Glyceraldehyde 3-phosphate + Sedoheptulose 7-phosphate ⇌ D-Erythrose 4-phosphate + D-Fructose 6-phosphate in the cytosol. Transaldolase (EC 2.2.1.2), encoded by 1265666.3.1180_41.peg or 1265666.3.1856_41.peg.
- Sedoheptulose 1,7-bisphosphate ⇌ Dihydroxyacetone phosphate + D-Erythrose 4-phosphate in the cytosol. Sedoheptulose 1,7-bisphosphate D-glyceraldehyde-3-phosphate-lyase (EC 4.1.2.13), encoded by SA62_RS09255 or SA62_RS27370.
- D-Erythrose 4-phosphate + D-xylulose 5-phosphate(2-) ⇌ D-Fructose 6-phosphate + Glyceraldehyde 3-phosphate in the cytosol. Transketolase (EC 2.2.1.1), encoded by 1265666.3.1855_42.peg or 1265666.3.336_44.peg or 1265666.3.337_43.peg or 1265666.3.529_42.peg.
- H+ + Thiamine diphosphate + D-xylulose 5-phosphate(2-) ⇌ alpha,beta-Dihydroxyethyl-ThDP + Glyceraldehyde 3-phosphate in the cytosol. D-xylulose-5-phosphate:thiamin diphosphate glycolaldehydetransferase, encoded by WP_000006778.1.
- alpha-D-Ribose 5-phosphate + D-xylulose 5-phosphate(2-) ⇌ Glyceraldehyde 3-phosphate + Sedoheptulose 7-phosphate in the cytosol. Transketolase (EC 2.2.1.1), encoded by 1265666.3.1855_42.peg or 1265666.3.336_44.peg or 1265666.3.337_43.peg or 1265666.3.529_42.peg.
- ATP + Sedoheptulose 7-phosphate → ADP + H+ + Sedoheptulose 1,7-bisphosphate in the cytosol. ATPSedoheptulose 7-phosphate 1-phosphotransferase (EC 2.7.1.11), encoded by SA62_RS23125.
- 6-Phospho-D-gluconate + NADP+ → CO2 + NADPH + D-ribulose 5-phosphate(2-) in the cytosol. Phosphogluconate Dehydrogenase (EC 1.1.1.351, 1.1.1.44), encoded by 1265666.3.2889_18.peg.
- D-ribulose 5-phosphate(2-) ⇌ D-xylulose 5-phosphate(2-) in the cytosol. Ribulose 5-Phosphate 3-Epimerase (EC 5.1.3.1), encoded by (SA62_RS13415 or WP_000816286.1 or SA62_RS26940) or (SA62_RS19915 or WP_001747576.1).
- alpha-D-Ribose 5-phosphate ⇌ D-ribulose 5-phosphate(2-) in the cytosol. Ribose-5-Phosphate Isomerase (EC 5.3.1.6), encoded by SA62_RS09230 or WP_000189741.1.
- ATP + 2-deoxy-D-ribose → 2-deoxy-D-ribose 5-phosphate(2-) + ADP + H+ in the cytosol. Deoxyribokinase (EC 2.7.1.15), encoded by WP_001520529.1 or SA62_RS25480 or WP_000350272.1 or WP_000844730.1 or SA62_RS21630.
- 2-deoxy-D-ribose 5-phosphate(2-) → Acetaldehyde + Glyceraldehyde 3-phosphate in the cytosol. Deoxyribose-Phosphate Aldolase (EC 4.1.2.4), no gene assigned.
- 2-Deoxy-D-ribose 1-phosphate ⇌ 2-deoxy-D-ribose 5-phosphate(2-) in the cytosol. 2-Deoxy-D-Ribose 1-Phosphate 1, 5-Phosphomutase Ec:5.4.2.7, encoded by (WP_000816454.1 or SA62_RS12415) or SA62_RS22635.
- D-Glucose 6-phosphate + NADP+ → 6-phospho-D-glucono-1,5-lactone + H+ + NADPH in the cytosol. glucose 6-phosphate dehydrogenase, encoded by SA62_RS14535 or (WP_000240837.1 or WP_000301711.1).
- 6-phospho-D-glucono-1,5-lactone + H2O → 6-Phospho-D-gluconate + H+ in the cytosol. 6-Phosphogluconolactonase (EC 3.1.1.31), encoded by 1265666.3.3882_32.peg.
- D-glucose [periplasm] + H2O [periplasm] + Ubiquinone-8 [cytosol] → D-gluconate [periplasm] + H+ [periplasm] + Ubiquinol-8 [cytosol]. Glucose dehydrogenase (ubiquinone-8 as acceptor), periplasmatic, no gene assigned.
- Sedoheptulose + ATP ⇌ Sedoheptulose 1-phosphate + ADP + H+ in the cytosol. ATP:Sedoheptulose 1-Phosphotransferase (EC 2.7.1.3), encoded by SA62_RS22080.
- 5-Dehydro-D-gluconate + H+ + NADH ⇌ L-Idonate + NAD+ in the cytosol. L-idonate 5-dehydrogenase (EC 1.1.1.264), encoded by (WP_000453362.1 or WP_001131634.1 or SA62_RS27855 or SA62_RS17135) or (WP_001131634.1 or SA62_RS27855 or SA62_RS17135 or WP_000453362.1).
- 5-Dehydro-D-gluconate + H+ + NADPH → L-Idonate + NADP+ in the cytosol. L-indonate 5-dehydrogenase (NADP) (EC 1.1.1.264), encoded by (WP_000453362.1 or WP_001131634.1 or SA62_RS27855 or SA62_RS17135) or (WP_000453362.1 or SA62_RS17135 or SA62_RS27855 or WP_001131634.1).
- alpha-D-Ribose 1-phosphate ⇌ alpha-D-Ribose 5-phosphate in the cytosol. Phosphopentomutase (EC 5.4.2.-, 5.4.2.2, 5.4.2.7), encoded by (WP_000816454.1 or SA62_RS12415) or SA62_RS22635.
- ATP + alpha-D-Ribose 5-phosphate ⇌ AMP + H+ + 5-Phospho-alpha-D-ribose 1-diphosphate in the cytosol. Phosphoribosylpyrophosphate Synthetase (EC 2.7.6.1), encoded by SA62_RS14065 or WP_001518537.1.
- ATP + D-ribose → ADP + H+ + alpha-D-Ribose 5-phosphate in the cytosol. Ribokinase (EC 2.7.1.15), encoded by WP_001520529.1 or SA62_RS21630 or WP_000350272.1 or SA62_RS25480 or WP_000844730.1.
- ATP + D-ribulose → ADP + H+ + D-ribulose 5-phosphate(2-) in the cytosol. D-Ribulokinase (EC 2.7.1.47), encoded by (SA62_RS24095 or WP_000951827.1) or (SA62_RS27400 or WP_001182167.1).
- ATP + L-Ribulose → ADP + H+ + L-Ribulose 5-phosphate in the cytosol. L-ribulokinase (L-ribulose) (EC 2.7.1.16), encoded by WP_000951827.1 or SA62_RS24095.
- ATP + D-xylulose → ADP + H+ + D-xylulose 5-phosphate(2-) in the cytosol. Xylulokinase (EC 2.7.1.17), encoded by SA62_RS11845.